# Mismatch repair - Blattabacterium sp. (Mastotermes darwiniensis)
KEGG pathway bmm03430
Organism: Blattabacterium sp. (Mastotermes darwiniensis) (Prokaryotes > Bacteria > Bacteroidota > Blattabacterium)
Projected from a reference pathway through KEGG orthologs, so not all of it need apply to this organism.
Class: Genetic Information Processing > Replication and repair

[Genes]
mutS (MADAR_449): putative DNA mismatch repair protein MutS [K03555]
mutL (MADAR_269): putative DNA mismatch repair protein [K03572]
uvrD (MADAR_473): putative helicase [K03657; EC 5.6.2.4]
polc (MADAR_303): bifunctional DNA polymerase III, alpha subunit (dnaE)/DNA polymerase III, epsilon subunit (dnaQ) fusion protein [K02337; EC 2.7.7.7]
dnaN (MADAR_557): DNA polymerase III, beta subunit [K02338; EC 2.7.7.7]
dnaX (MADAR_046): DNA polymerase III holoenzyme, tau and gamma [K02343; EC 2.7.7.7]
exoX (MADAR_252): putative DNA polymerase III epsilon chain [K02342; EC 2.7.7.7]
ligA (MADAR_066): DNA ligase [K01972; EC 6.5.1.2]
